# Riboflavin metabolism - Arthrobacter sp. ATCC 21022
KEGG pathway arz00740
Organism: Arthrobacter sp. ATCC 21022 (Prokaryotes > Bacteria > Actinomycetota > Paenarthrobacter)
The steps and any description are KEGG's general ones. This genome's genes are matched to them by orthology.
Only part of this genome's gene assignments is listed here.
Class: Metabolism > Metabolism of cofactors and vitamins

[Reactions]
GTP => 2,5-Diamino-6-(5-phospho-D-ribosylamino)pyrimidin-4(3H)-one. GTP + 4 H2O <=> Formate + 2,5-Diamino-6-(5-phospho-D-ribosylamino)pyrimidin-4(3H)-one + 2 Orthophosphate (R00425, EC 3.5.4.25). Catalysed by GTP cyclohydrolase II: AUT26_08050.
2,5-Diamino-6-(5-phospho-D-ribosylamino)pyrimidin-4(3H)-one => 5-Amino-6-(5'-phosphoribosylamino)uracil. 2,5-Diamino-6-(5-phospho-D-ribosylamino)pyrimidin-4(3H)-one + H2O <=> 5-Amino-6-(5'-phosphoribosylamino)uracil + Ammonia (R03459, EC 3.5.4.26). Catalysed by diaminohydroxyphosphoribosylaminopyrimidine deaminase / 5-amino-6-(5-phosphoribosylamino)uracil reductase: AUT26_08035.
5-Amino-6-(5'-phosphoribosylamino)uracil => 5-Amino-6-(5'-phospho-D-ribitylamino)uracil. 5-Amino-6-(5'-phospho-D-ribitylamino)uracil + NADP+ <=> 5-Amino-6-(5'-phosphoribosylamino)uracil + NADPH + H+ (R03458, EC 1.1.1.193). Catalysed by diaminohydroxyphosphoribosylaminopyrimidine deaminase / 5-amino-6-(5-phosphoribosylamino)uracil reductase: AUT26_08035.
5-Amino-6-(1-D-ribitylamino)uracil + L-3,4-Dihydroxybutan-2-one 4-phosphate => 6,7-Dimethyl-8-(D-ribityl)lumazine. 5-Amino-6-(1-D-ribitylamino)uracil + L-3,4-Dihydroxybutan-2-one 4-phosphate <=> 6,7-Dimethyl-8-(D-ribityl)lumazine + 2 H2O + Orthophosphate (R04457, EC 2.5.1.78). Catalysed by 6,7-dimethyl-8-ribityllumazine synthase: AUT26_08055.
6,7-Dimethyl-8-(D-ribityl)lumazine => Riboflavin. 2 6,7-Dimethyl-8-(D-ribityl)lumazine <=> Riboflavin + 5-Amino-6-(1-D-ribitylamino)uracil (R00066, EC 2.5.1.9). Catalysed by riboflavin synthase: AUT26_08040.
Riboflavin => FMN. ATP + Riboflavin <=> ADP + FMN (R00549, EC 2.7.1.26). Catalysed by riboflavin kinase / FMN adenylyltransferase: AUT26_06865.
FMN => FAD. ATP + FMN <=> Diphosphate + FAD (R00161, EC 2.7.7.2). Catalysed by riboflavin kinase / FMN adenylyltransferase: AUT26_06865.
FMN => Reduced FMN. Reduced FMN + NADP+ <=> FMN + NADPH + H+ (R05706, EC 1.5.1.38). Catalysed by FMN reductase: AUT26_20065.
